One subsystem of Lactobacillus kunkeei strain MP2 (Tjmoutinho/Lactobacillus), a genome-scale metabolic model of Apilactobacillus kunkeei: 12 reactions and 12 genes.
The model file names no subsystems; reactions are grouped by the subsystem or pathway that their identifiers have in BiGG, VMH, KEGG or MetaCyc, so a group may be only a fragment of its pathway.

reaction | equation | compartment | EC | gene rule | PMID
beta-D-Glucose:NAD+ 1-oxoreductase | NAD + beta-D-Glucose <=> NADH + H+ + Gluconolactone | cytosol | 1.1.1.118, 1.1.1.47 | 148814_._16_._peg_._124 or 148814_._16_._peg_._124 | -
beta-D-Glucose:NADP+ 1-oxoreductase | NADP + beta-D-Glucose <=> NADPH + H+ + Gluconolactone | cytosol | 1.1.1.119, 1.1.1.47 | 148814_._16_._peg_._124 or 148814_._16_._peg_._124 | -
ATP:2-dehydro-3-deoxy-D-gluconate 6-phosphotransferase | ATP + 2-keto-3-deoxygluconate <=> ADP + H+ + 2-Keto-3-deoxy-6-phosphogluconate | cytosol | 2.7.1.178, 2.7.1.45 | 148814_._16_._peg_._474 or 148814_._16_._peg_._827 | -
ATP:D-Gluconate 6-phosphotransferase | ATP + GLCN <=> ADP + H+ + 6-Phospho-D-gluconate | cytosol | 2.7.1.12 | 148814_._16_._peg_._1009 or 148814_._16_._peg_._1009 | -
6-Phospho-D-gluconate:NADP+ 2-oxidoreductase (decarboxylating) | NADP + 6-Phospho-D-gluconate => NADPH + CO2 + D-Ribulose5-phosphate | cytosol | 1.1.1.351, 1.1.1.44 | 148814_._16_._peg_._455 | -
D-Ribulose-5-phosphate 3-epimerase | D-Ribulose5-phosphate <=> D-Xylulose5-phosphate | cytosol | 5.1.3.1 | 148814_._16_._peg_._1265 | -
D-Xylulose 5-phosphate D-glyceraldehyde-3-phosphate-lyase (adding phosphate; acetyl-phosphate-forming) | Phosphate + D-Xylulose5-phosphate => H2O + Glyceraldehyde3-phosphate + Acetylphosphate | cytosol | 4.1.2.22, 4.1.2.9 | 148814_._16_._peg_._369 | -
D-ribose-5-phosphate aldose-ketose-isomerase | D-Ribulose5-phosphate => ribose-5-phosphate | cytosol | 5.3.1.6 | - | -
ATP:D-ribose-5-phosphate diphosphotransferase | ATP + ribose-5-phosphate <=> AMP + H+ + PRPP | cytosol | 2.7.6.1 | 148814_._16_._peg_._1079 or 148814_._16_._peg_._255 | -
D-Ribose 1,5-phosphomutase | Ribose 1-phosphate <=> ribose-5-phosphate | cytosol | 5.4.2.2, 5.4.2.7 | 148814_._16_._peg_._478 | -
beta-D-Glucose-6-phosphate:NADP+ 1-oxoreductase | NADP + beta-D-Glucose 6-phosphate <=> NADPH + H+ + 6-phospho-D-glucono-1-5-lactone | cytosol | 1.1.1.49 | 148814_._16_._peg_._454 | -
6-Phospho-D-glucono-1,5-lactone lactonohydrolase | H2O + 6-phospho-D-glucono-1-5-lactone => H+ + 6-Phospho-D-gluconate | cytosol | 3.1.1.31 | 148814_._16_._peg_._868 | -

Subsystem: Pentose phosphate pathway